Butanoate metabolism in Christiangramia forsetii KT0803
Subsystem of Gramella_0 (cgj-tang/MAMBO_MCMC_run), a genome-scale metabolic model of Christiangramia forsetii KT0803. It holds 3 reactions and 3 genes.
The model file names no subsystems; reactions are grouped by the subsystem or pathway that their identifiers have in BiGG, VMH, KEGG or MetaCyc, so a group may be only a fragment of its pathway.

1. Acetoin racemase (rxn02115_c0), EC 5.1.2.4
   ACTN ⇌ (S)-Acetoin  (cytosol_0)
   Genes: fig|411154.11.peg.368

2. Acetoin:NAD+ oxidoreductase (rxn01685_c0), EC 1.1.1.-, 1.1.1.304, 1.1.1.5
   NAD + ACTN ⇌ NADH + H+ + DTYL  (cytosol_0)
   Genes: fig|411154.11.peg.1115

3. Acetoacetate:CoA ligase (AMP-forming) (rxn00988_c0), EC 6.2.1.16
   ATP + CoA + Acetoacetate → PPi + AMP + H+ + Acetoacetyl-CoA  (cytosol_0)
   Genes: (fig|411154.11.peg.1009) and unknown gene